Alanine and Aspartate Metabolism in an organism or community that the file does not name
Subsystem of SRR9206099.asm1 (Gibbons-Lab/2021_microbiome_course_data), a genome-scale metabolic model of an organism or community that the file does not name. It holds 9 reactions and 10 genes.
The model file names no subsystems; reactions are grouped by the subsystem or pathway that their identifiers have in BiGG, VMH, KEGG or MetaCyc, so a group may be only a fragment of its pathway.

- L-Alanine <=> D-Alanine in the cytosol. Alanine racemase (EC 5.1.1.1), encoded by k141_58_9 or k141_73_5.
- 2-Oxoglutarate + L-Alanine <=> L-Glutamate + Pyruvate in the cytosol. L-alanine transaminase (EC 2.6.1.2), encoded by k141_24_140.
- 2-Oxoglutarate + L-Aspartate <=> L-Glutamate + Oxaloacetate in the cytosol. Aspartate transaminase (EC 2.6.1.1), encoded by k141_24_140 or k141_27_115 or k141_27_131.
- L-Asparagine + H2O => L-Aspartate + Ammonium in the periplasm. L-asparaginase (EC 3.5.1.1, 3.5.1.38, 3.5.5.4), encoded by k141_137_27.
- L-Asparagine + H2O => L-Aspartate + Ammonium in the cytosol. L-asparaginase (EC 3.5.1.1, 3.5.1.38, 3.5.5.4), encoded by k141_137_27 or k141_30_6.
- L-Aspartate + ATP + L-Glutamine + H2O => AMP + L-Asparagine + L-Glutamate + H+ + Diphosphate in the cytosol. Asparagine synthase (glutamine-hydrolysing) (EC 6.3.5.4), encoded by k141_30_6 or k141_70_190.
- L-Aspartate + ATP + Ammonium => AMP + L-Asparagine + H+ + Diphosphate in the cytosol. Asparagine synthetase (EC 6.3.1.1, 6.3.5.4), encoded by k141_70_190.
- L-Aspartate + H2O + O2 => Hydrogen peroxide + Ammonium + Oxaloacetate in the cytosol. L-aspartate oxidase (EC 1.4.3.16, 1.4.3.2), encoded by k141_112_20.
- L-Aspartate => Fumarate + Ammonium in the cytosol. L-aspartase (EC 4.3.1.1), encoded by k141_45_37.